Path2Models BMID000000141653: Glutathione metabolism
Organism: Caldisericum exile (strain DSM 21853 / NBRC 104410 / AZM16c01)
3 reactions and 1 gene.
The model assigns no subsystems; reactions are grouped by the KEGG pathway of their KEGG reaction, so a group may be only a fragment of its pathway. Arrows are two-way because the pipeline did not curate directions.

1. S-adenosylmethioninamine:spermidine 3-aminopropyltransferase, EC 2.5.1.16, 2.5.1.22
   H(+) + 5'-S-methyl-5'-thioadenosine + spermine(4+) ⇌ spermidine(3+) + S-adenosylmethioninaminium  (intracellular)
   Genes: CSE_04950

2. S-adenosylmethioninamine:putrescine 3-aminopropyltransferase, EC 2.5.1.16
   H(+) + spermidine(3+) + 5'-S-methyl-5'-thioadenosine ⇌ putrescine + S-adenosylmethioninaminium  (intracellular)
   Genes: CSE_04950

3. S-adenosylmethioninamine:cadaverine 3-aminopropyltransferase, EC 2.5.1.16
   H(+) + 5'-S-methyl-5'-thioadenosine + aminopropylcadaverine ⇌ S-adenosylmethioninaminium + cadaverine  (intracellular)
   Genes: CSE_04950